Urea cycle in Escherichia coli EC1734
Subsystem of AGORA2 Escherichia coli EC1734, a genome-scale metabolic model of Escherichia coli EC1734, version 2.01. It holds 9 reactions and 19 genes.

1. N-acetylglutamate synthase, EC 2.3.1.1
   Acetyl-CoA + L-glutamate -> N-acetyl-L-glutamate(2-) + CoA + H+  (cytosol)
   Genes: 1005536.3.3790_1.peg

2. Acetylornithine deacetylase, reversible, EC 3.5.1.14, 3.5.1.16
   N(2)-acetyl-L-ornithine + H2O <-> Acetate + Ornithine  (cytosol)
   Genes: 1005536.3.1757.peg or 1005536.3.2394_10.peg or 1005536.3.3622.peg or 1005536.3.4344.peg

3. Glycine Amidinotransferase, Cytosolic, EC 2.1.4.1
   L-arginine + Glycine <-> guanidinoacetic acid + Ornithine  (cytosol)
   Genes: ECEC1734_RS01685 or ECEC1734_RS09735 or ECEC1734_RS20445 or ECEC1734_RS24650

4. ornithine carbamoyltransferase, EC 2.1.3.3
   Carbamoyl phosphate + Ornithine <-> L-citrulline + H+ + phosphate  (cytosol)
   Genes: 1005536.3.5491_21.peg

5. Ornithine Decarboxylase, EC 4.1.1.17
   H+ + Ornithine -> CO2 + Putrescine  (cytosol)
   Genes: (WP_001292415.1 or ECEC1734_RS16135 or WP_000839815.1 or ECEC1734_RS07230) or (WP_001120698.1 or ECEC1734_RS07925)

6. Spermidine Synthase, EC 2.5.1.16
   S-Adenosylmethioninamine + Putrescine -> 5-Methylthioadenosine + H+ + Spermidine  (cytosol)
   Genes: ECEC1734_RS24105

7. N-acetyl-g-glutamyl-phosphate reductase, EC 1.2.1.38
   2-acetamido-5-oxopentanoate + NADP+ + phosphate <-> N-acetyl-L-gamma-glutamyl phosphate(3-) + H+ + NADPH  (cytosol)
   Genes: 1005536.3.5166.peg

8. L-Glutamate 5-Semialdehyde Dehydratase (Spontaneous)
   L-Glutamate 5-semialdehyde -> 1-Pyrroline-5-carboxylate + H2O + H+  (cytosol)

9. L-Glutamine:Pyruvate Aminotransferase, EC 2.6.1.15
   L-glutamine + Pyruvate -> 2-oxoglutaramate + L-alanine  (cytosol)
   Genes: WP_000069223.1